tetrapyrrole biosynthesis I (from glutamate) in an organism or community that the file does not name
Subsystem of BH (cumbof/muODE), a genome-scale metabolic model of an organism or community that the file does not name. It holds 6 reactions and 8 genes.

1. 5-aminolevulinate hydro-lyase (adding 5-aminolevulinate and cyclizing; porphobilinogen-forming) (rxn00029_c0), EC 4.2.1.24
   2 5-Aminolevulinate → 2 H2O + H+ + Porphobilinogen  (cytosol)
   Genes: CP136423_1_1420
   KEGG R00036; MetaNetX MNXR103095

2. porphobilinogen:(4-[2-carboxyethyl]-3-[carboxymethyl]pyrrol-2-yl)methyltransferase (hydrolysing) (rxn00060_c0), EC 2.5.1.61
   H2O + 4 Porphobilinogen → 4 NH3 + Hydroxymethylbilane  (cytosol)
   Genes: CP136423_1_1418
   KEGG R00084; MetaNetX MNXR100658

3. Hydroxymethylbilane hydro-lyase(cyclizing) (rxn02264_c0), EC 4.2.1.75
   Hydroxymethylbilane ⇌ H2O + UroporphyrinogenIII  (cytosol)
   Genes: CP136423_1_1419
   KEGG R03165; MetaNetX MNXR105139

4. (S)-4-Amino-5-oxopentanoate 4,5-aminomutase (rxn01629_c0), EC 5.4.3.8
   5-Aminolevulinate ⇌ L-Glutamate1-semialdehyde  (cytosol)
   Genes: CP136423_1_1421 or CP136423_1_279 or CP136423_1_705
   KEGG R02272; MetaNetX MNXR99850

5. L-glutamate-semialdehyde: NADP+ oxidoreductase(L-glutamyl-tRNA(Glu)-forming) (rxn06591_c0), EC 1.2.1.70
   H+ + NADPH + L-Glutamyl-tRNA-Glu → NADP + L-Glutamate1-semialdehyde + tRNA-Glu  (cytosol)
   Genes: CP136423_1_1416
   KEGG R04109; MetaNetX MNXR100294

6. L-Glutamate:tRNA(Glu) ligase (AMP-forming) (rxn06937_c0), EC 6.1.1.17
   ATP + L-Glutamate + tRNA-Glu → PPi + H+ + AMP + L-Glutamyl-tRNA-Glu  (cytosol)
   Genes: CP136423_1_2046
   KEGG R05578; MetaNetX MNXR100295

Genes: CP136423_1_1420, CP136423_1_1418, CP136423_1_1421, CP136423_1_279, CP136423_1_705, CP136423_1_1419, CP136423_1_1416, CP136423_1_2046